Riboflavin metabolism in Rattus norvegicus
Subsystem of Path2Models BMID000000140404, a genome-scale metabolic model of Rattus norvegicus. It holds 7 reactions and 15 genes.
The model assigns no subsystems; reactions are grouped by the KEGG pathway of their KEGG reaction, so a group may be only a fragment of its pathway. Arrows are two-way because the pipeline did not curate directions.

1. Hydroquinone:oxygen oxidoreductase, EC 1.14.18.1
   2 H2O + 2 1,4-benzoquinone <=> 2 hydroquinone + dioxygen  (intracellular)
   Genes: Tyr

2. FAD nucleotidohydrolase, EC 3.6.1.18, 3.6.1.9
   H2O + FAD <=> 2 H(+) + AMP + flavin mononucleotide  (intracellular)
   Genes: Enpp3 or Enpp1

3. ATP:FMN adenylyltransferase, EC 2.7.7.2
   H(+) + ATP + flavin mononucleotide <=> diphosphate(3-) + FAD  (intracellular)
   Genes: Flad1

4. riboflavin-5-phosphate phosphohydrolase (acid optimum), EC 3.1.3.-, 3.1.3.2
   H2O + flavin mononucleotide <=> riboflavin + phosphate  (intracellular)
   Genes: 100911394 or Acp1 or Acp2 or Acp5 or Acp6 or Acp1l1 or Acp4 or Acp3

5. ATP:riboflavin 5'-phosphotransferase, EC 2.7.1.26
   H(+) + flavin mononucleotide + ADP <=> riboflavin + ATP  (intracellular)
   Genes: Rfk or Rfk-ps1

6. CTP:riboflavin 5'-phosphotransferase, EC 2.7.1.161
   H(+) + CDP + flavin mononucleotide <=> riboflavin + CTP(3-)  (intracellular)
   Genes: Rfk or Rfk-ps1

7. FADH2:NADP+ oxidoreductase, EC 1.5.1.30, 1.5.1.45
   2 H(+) + NADPH + FAD <=> H(+) + FADH2 + NADP(+)  (intracellular)
   Genes: Blvrb